One subsystem of I48 (AGStecher/OMM12-Resource), a genome-scale metabolic model of Bacteroides caecimuris: 19 reactions and 5 genes.

1. ATP:pyruvate,phosphate phosphotransferase, EC 2.7.9.1
   Pyruvate + ATP + Phosphate → 2 H+ + AMP + PPi + Phosphoenolpyruvate  (cytosol)
   Genes: QQR17340_1
   KEGG R00206; MetaNetX MNXR103107

2. phosphate:oxaloacetate carboxy-lyase (adding phosphate;phosphoenolpyruvate-forming), EC 4.1.1.31
   CO2 + H2O + Phosphoenolpyruvate → H+ + Phosphate + Oxaloacetate  (cytosol)
   KEGG R00345; MetaNetX MNXR103096

3. acetyl-CoA:oxaloacetate C-acetyltransferase (thioester-hydrolysing), EC 2.3.3.3, 2.3.3.16, 2.3.3.1, 4.1.3.7
   H2O + Acetyl-CoA + Oxaloacetate → H+ + CoA + Citrate  (cytosol)
   Genes: QQR16643_1
   KEGG R00351; MetaNetX MNXR96920

4. citrate hydroxymutase, EC 4.2.1.3, 4.2.1.4
   Citrate ⇌ Isocitrate  (cytosol)
   Genes: QQR16641_1
   KEGG R01324; MetaNetX MNXR95384

5. Isocitrate:NADP+ oxidoreductase (decarboxylating), EC 1.1.1.42
   NADP + Isocitrate → CO2 + 2-Oxoglutarate + NADPH  (cytosol)
   Genes: QQR16642_1
   KEGG R00267; MetaNetX MNXR100781

6. L-Glutamate:ferredoxin oxidoreductase (transaminating), EC 1.4.7.1
   2 H+ + 2-Oxoglutarate + L-Glutamine + 2 Reducedferredoxin → 2 L-Glutamate + 2 Oxidizedferredoxin  (cytosol)
   Genes: QQR17237_1

7. Isocitrate:NAD+ oxidoreductase (decarboxylating), EC 1.1.1.87, 1.1.1.286
   NAD + Isocitrate → CO2 + NADH + 2-Oxoglutarate  (cytosol)
   KEGG R00709; MetaNetX MNXR100782

8. Isocitrate:NADP+ oxidoreductase (decarboxylating), EC 1.1.1.42
   NADP + Isocitrate ⇌ H+ + NADPH + Oxalosuccinate  (cytosol)
   Genes: QQR16642_1
   KEGG R01899; MetaNetX MNXR105340

9. oxalosuccinate carboxy-lyase (2-oxoglutarate-forming), EC 1.1.1.42
   H+ + Oxalosuccinate → CO2 + 2-Oxoglutarate  (cytosol)
   Genes: QQR16642_1
   KEGG R00268; MetaNetX MNXR105305

10. Isocitrate:NADP+ oxidoreductase, EC 1.1.1.42
   NADP + D-threo-Isocitric acid ⇌ H+ + NADPH + Oxalosuccinate  (cytosol)
   Genes: QQR16642_1

11. Isocitrate:NADP+ oxidoreductase, EC 1.1.1.42
   NADP + D-erythro-Isocitric acid ⇌ H+ + NADPH + Oxalosuccinate  (cytosol)
   Genes: QQR16642_1

12. isocitrate hydro-lyase (cis-aconitate-forming), EC 4.2.1.3, 4.2.1.4
   Isocitrate ⇌ H2O + cis-Aconitate  (cytosol)
   Genes: QQR16641_1
   KEGG R01900; MetaNetX MNXR95387

13. citrate hydro-lyase (cis-aconitate-forming), EC 4.2.1.3, 4.2.1.4
   Citrate ⇌ H2O + cis-Aconitate  (cytosol)
   Genes: QQR16641_1
   KEGG R01325; MetaNetX MNXR95386

14. isocitrate hydro-lyase (cis-aconitate-forming), EC 4.2.1.3, 4.2.1.4
   D-threo-Isocitric acid ⇌ H2O + cis-Aconitate  (cytosol)
   Genes: QQR16641_1

15. isocitrate hydro-lyase (cis-aconitate-forming), EC 4.2.1.3, 4.2.1.4
   D-erythro-Isocitric acid ⇌ H2O + cis-Aconitate  (cytosol)
   Genes: QQR16641_1

16. citrate hydroxymutase, EC 4.2.1.3, 4.2.1.4
   Citrate ⇌ D-threo-Isocitric acid  (cytosol)
   Genes: QQR16641_1

17. Isocitrate:NADP+ oxidoreductase (decarboxylating), EC 1.1.1.42
   NADP + D-threo-Isocitric acid → CO2 + 2-Oxoglutarate + NADPH  (cytosol)
   Genes: QQR16642_1

18. citrate hydroxymutase, EC 4.2.1.3, 4.2.1.4
   Citrate ⇌ D-erythro-Isocitric acid  (cytosol)
   Genes: QQR16641_1

19. Isocitrate:NADP+ oxidoreductase (decarboxylating), EC 1.1.1.42
   NADP + D-erythro-Isocitric acid → CO2 + 2-Oxoglutarate + NADPH  (cytosol)
   Genes: QQR16642_1

Genes: QQR17340_1, QQR16642_1, QQR16643_1, QQR16641_1, QQR17237_1

Subsystem: L-glutamine biosynthesis III